output_orthofinder_from_IAI1 (PaulineGHG/aucomana): D-galacturonate degradation I
Organism: an organism or community that the file does not name
5 reactions and 5 genes.

- NAD+ + D-altronate <-> H+ + NADH + D-tagaturonate in the cytosol. altronate oxidoreductase, NAD-dependent, encoded by EcHS_A1603.
- aldehydo-D-galacturonate <-> D-tagaturonate in the cytosol. uronate isomerase, encoded by EcHS_A3275.
- D-altronate -> H2O + 2-dehydro-3-deoxy-D-gluconate in the cytosol. altronate hydrolase, encoded by EcHS_A3274.
- 2-dehydro-3-deoxy-D-gluconate + ATP -> H+ + 2-dehydro-3-deoxy-D-gluconate 6-phosphate + ADP in the cytosol. ketodeoxygluconokinase, encoded by EcHS_A3729.
- 2-dehydro-3-deoxy-D-gluconate 6-phosphate -> pyruvate + D-glyceraldehyde 3-phosphate in the cytosol. multifunctional 2-keto-3-deoxygluconate 6-phosphate aldolase and 2-keto-4-hydroxyglutarate aldolase and oxaloacetate decarboxylase, encoded by EcHS_A1942.

Genes: EcHS_A1603, EcHS_A3274, EcHS_A3729, EcHS_A3275, EcHS_A1942